Caccovivens_sp944383685_corn_gapFilled_adapted (ParkinsonLab/Chicken_microbiome): tRNA charging
Organism: an organism or community that the file does not name
20 reactions and 19 genes.

1. L-Tyrosine:tRNA(Tyr) ligase (AMP-forming), EC 6.1.1.1
   ATP + L-Tyrosine + tRNA(Tyr) <-> H+ + AMP + PPi + L-Tyrosyl-tRNA(Tyr)  (cytosol)
   Genes: k141_96_10437_9220
   KEGG R02918; MetaNetX MNXR105001

2. L-Alanine:tRNA(Ala) ligase (AMP-forming), EC 6.1.1.7
   ATP + L-Alanine + tRNA(Ala) <-> H+ + AMP + PPi + L-Alanyl-tRNA  (cytosol)
   Genes: k141_44_3_1583
   KEGG R03038; MetaNetX MNXR107903

3. L-Arginine:tRNA(Arg) ligase (AMP-forming), EC 6.1.1.19
   ATP + L-Arginine + tRNA(Arg) <-> H+ + AMP + PPi + L-Arginyl-tRNA  (cytosol)
   Genes: k141_123_15845_14064
   KEGG R03646; MetaNetX MNXR95950

4. L-Asparagine:tRNA(Asn) ligase (AMP-forming), EC 6.1.1.22
   ATP + tRNA(Asn) + L-Asparagine <-> H+ + AMP + PPi + Asn-tRNA(Asn)  (cytosol)
   KEGG R03648; MetaNetX MNXR96064

5. L-Cysteine:tRNA(Cys) ligase (AMP-forming), EC 6.1.1.16
   ATP + L-Cysteine + tRNA(Cys) <-> H+ + AMP + PPi + L-Cysteinyl-tRNA(Cys)  (cytosol)
   Genes: k141_72_3686_5062
   KEGG R03650; MetaNetX MNXR97018

6. L-Glutamine:tRNA(Gln) ligase (AMP-forming), EC 6.1.1.18
   ATP + L-Glutamine + tRNA(Gln) <-> H+ + AMP + PPi + Gln-tRNA(Gln)  (cytosol)
   KEGG R03652; MetaNetX MNXR100257

7. Glycine:tRNA(Gly) ligase (AMP-forming), EC 6.1.1.14
   ATP + Glycine + tRNA(Gly) -> H+ + AMP + PPi + Glycyl-tRNA(Gly)  (cytosol)
   Genes: k141_148_1516_161
   KEGG R03654; MetaNetX MNXR100365

8. L-Histidine:tRNA(His) ligase (AMP-forming), EC 6.1.1.21
   ATP + L-Histidine + tRNA(His) <-> H+ + AMP + PPi + L-Histidyl-tRNA(His)  (cytosol)
   Genes: k141_117_5158_3875
   KEGG R03655; MetaNetX MNXR100643

9. L-Isoleucine:tRNA(Ile) ligase (AMP-forming), EC 6.1.1.5
   ATP + L-Isoleucine + tRNA(Ile) -> H+ + AMP + PPi + L-Isoleucyl-tRNA(Ile)  (cytosol)
   Genes: k141_106_9909_12476 or k141_83_1_2382
   KEGG R03656; MetaNetX MNXR100820

10. L-Leucine:tRNA(Leu) ligase (AMP-forming), EC 6.1.1.4
   ATP + L-Leucine + tRNA(Leu) <-> H+ + AMP + PPi + L-Leucyl-tRNA  (cytosol)
   Genes: k141_166_30719_28284
   KEGG R03657; MetaNetX MNXR101053

11. L-Methionine:tRNAMet ligase (AMP-forming), EC 6.1.1.10
   ATP + L-Methionine + tRNA(Met) <-> H+ + AMP + PPi + L-Methionyl-tRNA  (cytosol)
   Genes: k141_117_3833_2145
   KEGG R03659; MetaNetX MNXR101488

12. L-Phenylalanine:tRNA(Ala) ligase (AMP-forming), EC 6.1.1.20
   ATP + L-Phenylalanine + tRNA(Phe) <-> H+ + AMP + PPi + L-Phenylalanyl-tRNA(Phe)  (cytosol)
   Genes: k141_67_6101_5091 and k141_67_4941_2548
   KEGG R03660; MetaNetX MNXR102634

13. L-Proline:tRNA(Pro) ligase (AMP-forming), EC 6.1.1.15
   ATP + L-Proline + tRNA(Pro) <-> 2 H+ + AMP + PPi + L-Prolyl-tRNA(Pro)  (cytosol)
   Genes: k141_55_6371_4662
   KEGG R03661; MetaNetX MNXR103208

14. L-Serine:tRNA(Ser) ligase (AMP-forming), EC 6.1.1.11
   ATP + L-Serine + tRNA(Ser) <-> 2 H+ + AMP + PPi + L-Seryl-tRNA(Ser)  (cytosol)
   Genes: k141_93_3936_5189
   KEGG R03662; MetaNetX MNXR104350

15. L-Threonine:tRNA(Thr) ligase (AMP-forming), EC 6.1.1.3
   ATP + L-Threonine + tRNA(Thr) <-> 2 H+ + AMP + PPi + L-Threonyl-tRNA(Thr)  (cytosol)
   Genes: k141_166_1970_204
   KEGG R03663; MetaNetX MNXR104848

16. L-Tryptophan -tRNA(Trp) ligase (AMP-forming), EC 6.1.1.2
   ATP + L-Tryptophan + tRNA(Trp) -> H+ + AMP + PPi + L-Tryptophanyl-tRNA(Trp)  (cytosol)
   Genes: k141_97_5432_4458
   KEGG R03664; MetaNetX MNXR104948

17. L-Valine:tRNAVal ligase (AMP-forming), EC 6.1.1.9
   ATP + L-Valine + tRNA(Val) <-> H+ + AMP + PPi + L-Valyl-tRNA(Val)  (cytosol)
   Genes: k141_106_9909_12476
   KEGG R03665; MetaNetX MNXR105186

18. L-Aspartate:tRNA(Asp) ligase (AMP-forming), EC 6.1.1.23, 6.1.1.12
   ATP + L-Aspartate + tRNA(Asp) <-> H+ + AMP + PPi + L-Aspartyl-tRNA(Asp)  (cytosol)
   Genes: k141_50_6569_4848
   KEGG R05577; MetaNetX MNXR96101

19. L-Glutamate:tRNA(Glu) ligase (AMP-forming), EC 6.1.1.24
   ATP + L-Glutamate + tRNA-Glu -> H+ + AMP + PPi + L-Glutamyl-tRNA-Glu  (cytosol)
   Genes: k141_51_1379_2986
   KEGG R05578; MetaNetX MNXR100295

20. Lysyl-tRNA synthetase, EC 6.1.1.6
   ATP + L-Lysine + tRNA(Lys) <-> H+ + AMP + PPi + L-Lysine-tRNA (Lys)  (cytosol)
   Genes: k141_143_12701_11256
   KEGG R03658; MetaNetX MNXR101264

Genes: k141_96_10437_9220, k141_44_3_1583, k141_123_15845_14064, k141_72_3686_5062, k141_148_1516_161, k141_117_5158_3875, k141_106_9909_12476, k141_83_1_2382, k141_166_30719_28284, k141_117_3833_2145, k141_67_6101_5091, k141_67_4941_2548, k141_55_6371_4662, k141_93_3936_5189, k141_166_1970_204, k141_97_5432_4458, k141_50_6569_4848, k141_51_1379_2986, k141_143_12701_11256